blankName (saracardoso/Metabolic_Models): Drug metabolism (part 4 of 4)
Organism: Homo sapiens
572 reactions and 55 genes.

424. efflux of AM4N9-cyclosporine into bile (MAR12502)
   ATP [cytosol] + H2O [cytosol] + AM4N9 (cyclosporine) [cytosol] => ADP [cytosol] + H+ [cytosol] + Pi [cytosol] + AM4N9 (cyclosporine) [extracellular]
   Evidence: PMID 8361996, 8595701, 3276417, 1788988 Closed in the default model.

425. oxidation of AM4N to AM4N9 in hepatocytes (MAR12500)
   H+ + NADPH + O2 + AM4N (cyclosporine) => H2O + NADP+ + AM4N9 (cyclosporine)  (endoplasmic reticulum)
   Evidence: PMID 8361996, 2568911, 10503812 Closed in the default model.

426. AM4N9CSitr (MAR12934)
   AM4N9 (cyclosporine) [endoplasmic reticulum] => AM4N9 (cyclosporine) [cytosol] Closed in the default model.

427. demethylation of cyclosporine to AM4N in hepatocytes (MAR12503)
   H+ + SAH + cyclosporine => SAM + AM4N (cyclosporine)  (cytosol)
   Evidence: PMID 8361996, 2568911, 10503812 Closed in the default model.

428. efflux of AM4N-cyclosporine into bile (MAR12504)
   ATP [cytosol] + H2O [cytosol] + AM4N (cyclosporine) [cytosol] => ADP [cytosol] + H+ [cytosol] + Pi [cytosol] + AM4N (cyclosporine) [extracellular]
   Evidence: PMID 8361996, 8595701, 3276417, 1788988 Closed in the default model.

429. efflux of AM4N (cyclosporine) into portal blood (MAR12505)
   AM4N (cyclosporine) [cytosol] => AM4N (cyclosporine) [extracellular]
   Evidence: PMID 8849485, 1389941, 8361996, 8595701 Closed in the default model.

430. AM4NCSitr (MAR12935)
   AM4N (cyclosporine) [cytosol] => AM4N (cyclosporine) [endoplasmic reticulum] Closed in the default model.

431. oxidation of cyclosporine to AM9 in hepatocytes (MAR12506), EC 1.14.13.-, 1.14.14.1
   H+ + NADPH + O2 + cyclosporine => H2O + NADP+ + AM9 (cyclosporine)  (endoplasmic reticulum)
   Genes: CYP3A5 or CYP3A4
   Evidence: PMID 8361996, 2568911, 10503812 Closed in the default model.

432. AM9CSAitr (MAR13025)
   AM9 (cyclosporine) [endoplasmic reticulum] => AM9 (cyclosporine) [cytosol] Closed in the default model.

433. efflux of AM9-cyclosporine into bile (MAR12507)
   ATP [cytosol] + H2O [cytosol] + AM9 (cyclosporine) [cytosol] => ADP [cytosol] + H+ [cytosol] + Pi [cytosol] + AM9 (cyclosporine) [extracellular]
   Evidence: PMID 8361996, 8595701, 3276417, 1788988 Closed in the default model.

434. efflux of AM9 (cyclosporine) into portal blood (MAR12508)
   AM9 (cyclosporine) [cytosol] => AM9 (cyclosporine) [extracellular]
   Evidence: PMID 8849485, 1389941, 8361996, 8595701 Closed in the default model.

435. excretion of carboxy-gliclazide into bile (MAR12530)
   ATP [cytosol] + H2O [cytosol] + carboxy-gliclazide [cytosol] => ADP [cytosol] + H+ [cytosol] + Pi [cytosol] + carboxy-gliclazide [extracellular]
   Evidence: PMID 1794262 Closed in the default model.

436. oxidation of methyl-hydroxy-gliclazide to carboxy-gliclazide in hepatocytes (MAR12531)
   O2 + Methyl-hydroxy-gliclazide => H+ + H2O + carboxy-gliclazide  (endoplasmic reticulum)
   Evidence: PMID 18204476, 1794262, 17517049, 8825191, 3984386 Closed in the default model.

437. CRGLZitr (MAR12938)
   carboxy-gliclazide [endoplasmic reticulum] => carboxy-gliclazide [cytosol] Closed in the default model.

438. excretion of carboxy-gliclazide into hepatic vein (MAR12532)
   carboxy-gliclazide [cytosol] => carboxy-gliclazide [extracellular]
   Evidence: PMID 8825191 Closed in the default model.

439. hydroxylation of cerivastatin-M1 to M24 in hepatocytes (MAR12533), EC 1.14.14.1, 1.14.13.-
   H+ + NADPH + O2 + cerivastatin-M1 => H2O + NADP+ + cerivastatin-M24  (endoplasmic reticulum)
   Genes: CYP2C8 or CYP3A4
   Evidence: PMID 10976657, 12433802, 9172950, 10976657, 20739906, 9804052, 11129127 Closed in the default model.

440. CRVSM24itr (MAR12941)
   cerivastatin-M24 [endoplasmic reticulum] => cerivastatin-M24 [cytosol] Closed in the default model.

441. efflux of cerivastatin-M24 into bile (MAR12547)
   ATP [cytosol] + H2O [cytosol] + cerivastatin-M24 [cytosol] => ADP [cytosol] + H+ [cytosol] + Pi [cytosol] + cerivastatin-M24 [extracellular]
   Genes: ABCG2 Closed in the default model.

442. exit of cerivastatin-M24 into hepatic vein (MAR12548)
   cerivastatin-M24 [cytosol] => cerivastatin-M24 [extracellular]
   Evidence: PMID 10976657 Closed in the default model.

443. exit of cerivastatin-M1 into hepatic vein (MAR12534)
   cerivastatin-M1 [cytosol] => cerivastatin-M1 [extracellular]
   Evidence: PMID 10976657 Closed in the default model.

444. demethylation of cerivastatin-M23 to M24 in hepatocytes (MAR12535), EC 1.14.14.1, 1.14.13.-
   2 H+ + NADPH + O2 + SAH + cerivastatin-M23 => H2O2 + NADP+ + SAM + cerivastatin-M24  (endoplasmic reticulum)
   Genes: CYP2C8 or CYP3A4
   Evidence: PMID 10976657, 12433802, 9172950, 10976657, 20739906, 9804052, 11129127 Closed in the default model.

445. cerivastatin uptake by hepatocytes by active transport (MAR12536)
   ATP [cytosol] + H2O [cytosol] + cerivastatin [extracellular] => ADP [cytosol] + H+ [cytosol] + Pi [cytosol] + cerivastatin [cytosol]
   Evidence: PMID 10976657 Closed in the default model.

446. efflux of cerivastatin by P-gp or BCRP from the enterocytes into lumen (MAR12537), EC 3.6.3.44
   ATP [cytosol] + H2O [cytosol] + cerivastatin [cytosol] => ADP [cytosol] + H+ [cytosol] + Pi [cytosol] + cerivastatin [extracellular]
   Genes: ABCB1 or ABCG2
   Evidence: PMID 20103563 Closed in the default model.

447. cerivastatin uptake by enterocytes (MAR12550)
   cerivastatin [extracellular] => cerivastatin [cytosol]
   Evidence: PMID 10976657 Closed in the default model.

448. CRVSitr (MAR12939)
   cerivastatin [cytosol] => cerivastatin [endoplasmic reticulum] Closed in the default model.

449. demethylation of cerivastatin to M1 in hepatocytes (MAR12539), EC 1.14.14.1, 1.14.13.-
   2 H+ + NADPH + O2 + SAH + cerivastatin => H2O2 + NADP+ + SAM + cerivastatin-M1  (endoplasmic reticulum)
   Genes: CYP2C8 or CYP3A4
   Evidence: PMID 12433802, 9172950, 10976657, 20739906, 9804052, 11129127 Closed in the default model.

450. glucuronidation of cerivastatin-M1 (MAR12557), EC 2.4.1.17
   UDP-glucuronate + cerivastatin-M1 => H+ + UDP + cerivastatin-M1-glucuronide  (endoplasmic reticulum)
   Genes: UGT1A1 or UGT1A3
   Evidence: PMID 9172950, 11950779, 15801541 Closed in the default model.

451. beta-glucuronidase of cerivastatin-M1-glucuronide to M1 form (MAR12540), EC 3.2.1.31
   H2O + cerivastatin-M1-glucuronide => glucuronate + cerivastatin-M1  (endoplasmic reticulum)
   Genes: GUSB
   Evidence: PMID 9172950, 11950779, 15801541 Closed in the default model.

452. spontaneous conversion of glucuronide to cerivastatin-M22 in hepatocytes (MAR12542)
   SAM + cerivastatin-M1-glucuronide => glucuronate + H+ + SAH + cerivastatin-M22  (endoplasmic reticulum)
   Evidence: PMID 9172950, 11950779, 15801541 Closed in the default model.

453. CRVSM22itr (MAR12940)
   cerivastatin-M22 [endoplasmic reticulum] => cerivastatin-M22 [cytosol] Closed in the default model.

454. de-lactonization of cerivastatin-M22 to cerivastatin-M1 in hepatocytes (MAR12538)
   H+ + H2O + SAH + cerivastatin-M22 => SAM + cerivastatin-M1  (cytosol)
   Evidence: PMID 9172950, 11950779, 15801541 Closed in the default model.

455. efflux of cerivastatin-M1 into bile (MAR12541)
   ATP [cytosol] + H2O [cytosol] + cerivastatin-M1 [cytosol] => ADP [cytosol] + H+ [cytosol] + Pi [cytosol] + cerivastatin-M1 [extracellular]
   Genes: ABCG2 Closed in the default model.

456. hydroxylation of cerivastatin to M23 in hepatocytes (MAR12543), EC 1.14.14.1
   H+ + NADPH + O2 + cerivastatin => H2O + NADP+ + cerivastatin-M23  (endoplasmic reticulum)
   Genes: CYP2C8
   Evidence: PMID 12433802, 9172950, 10976657, 20739906, 9804052, 11129127 Closed in the default model.

457. glucuronidation of cerivastatin-M23 (MAR12558), EC 2.4.1.17
   UDP-glucuronate + cerivastatin-M23 => H+ + UDP + cerivastatin-M23-glucuronide  (endoplasmic reticulum)
   Genes: UGT1A1 or UGT1A3
   Evidence: PMID 9172950, 11950779, 15801541 Closed in the default model.

458. beta-glucuronidase of cerivastatin-M23-glucuronide to M23 form (MAR12544), EC 3.2.1.31
   H2O + cerivastatin-M23-glucuronide => glucuronate + cerivastatin-M23  (endoplasmic reticulum)
   Genes: GUSB
   Evidence: PMID 9172950, 11950779, 15801541 Closed in the default model.

459. spontaneous conversion of glucuronide to cerivastatin-M31 in hepatocytes (MAR12549)
   SAM + cerivastatin-M23-glucuronide => glucuronate + H+ + SAH + cerivastatin-M31  (endoplasmic reticulum)
   Evidence: PMID 9172950, 11950779, 15801541 Closed in the default model.

460. cerivastatin uptake by hepatocytes (MAR12551)
   HCO3- [cytosol] + cerivastatin [extracellular] => HCO3- [extracellular] + cerivastatin [cytosol]
   Genes: SLCO1B1 Closed in the default model.

461. uptake of cyclosporine by the enterocytes (MAR12555)
   cyclosporine [extracellular] => cyclosporine [cytosol]
   Evidence: PMID 1540489 Closed in the default model.

462. efflux of cyclosporine by P-gp from the enterocytes into lumen (MAR12556), EC 3.6.3.44
   ATP [cytosol] + H2O [cytosol] + cyclosporine [cytosol] => ADP [cytosol] + H+ [cytosol] + Pi [cytosol] + cyclosporine [extracellular]
   Genes: ABCB1
   Evidence: PMID 20103563 Closed in the default model.

463. CSAitr (MAR12943)
   cyclosporine [cytosol] => cyclosporine [endoplasmic reticulum] Closed in the default model.

464. formation of deoxy-fluvastatin-dinor (MAR12562), EC 1.3.3.6, 4.2.1.17, 1.1.1.35, 2.3.1.16
   CoA + H2O + NAD+ + fluvastatin => acetyl-CoA + H+ + H2O2 + NADH + deoxy-fluvastatin-dinor  (peroxisome)
   Genes: ACAA1 or EHHADH or HSD17B4 or ACOX1
   Evidence: PMID 9804052, 8104114 Closed in the default model.

465. oxidation of fluvastatin to N-desisopropyl-fluvastatin in hepatocytes (MAR12564), EC 1.14.13.-
   4 H+ + NADPH + O2 + 3 SAH + fluvastatin => H2O2 + NADP+ + 3 SAM + N-desisopropyl-fluvastatin  (endoplasmic reticulum)
   Genes: CYP2C9
   Evidence: PMID 10064574, 11368292, 8104114, 9804052 Closed in the default model.

466. excretion of dehydro-gliclazide into bile (MAR12566)
   ATP [cytosol] + H2O [cytosol] + dehydro-gliclazide [cytosol] => ADP [cytosol] + H+ [cytosol] + Pi [cytosol] + dehydro-gliclazide [extracellular]
   Evidence: PMID 1794262 Closed in the default model.

467. dehydrogenation of gliclazide to dehydro-gliclazide in hepatocytes (MAR12567)
   NADP+ + Gliclazide => H+ + NADPH + dehydro-gliclazide  (cytosol)
   Evidence: PMID 8825191 Closed in the default model.

468. excretion of dehydro-gliclazide into hepatic vein (MAR12568)
   dehydro-gliclazide [cytosol] => dehydro-gliclazide [extracellular]
   Evidence: PMID 8825191 Closed in the default model.

469. formation of epoxy derivative of tacrolimus in hepatocytes (MAR12572)
   3 H+ + O2 + 3 SAH + Tacrolimus => 3 SAM + 31-O-Desmethyl,19-Hydroxy,37, 39-Epoxy-tacrolimus  (endoplasmic reticulum)
   Evidence: PMID 12190331, 7536652, 17965516, 16501005 Closed in the default model.

470. glucuronidation of fluvastatin (MAR12720)
   UDP-glucuronate + fluvastatin => H+ + UDP + fluvstatin-glucuronide  (endoplasmic reticulum)
   Evidence: PMID 15801541, 11950779, 8104114 Closed in the default model.

471. spontaneous conversion of glucuronide to trans-lactone-fluvastatin in hepatocytes (MAR12857)
   fluvstatin-glucuronide => glucuronate + trans-lactone-fluvastatin  (endoplasmic reticulum)
   Evidence: PMID 15801541, 11950779, 8104114 Closed in the default model.

472. hydrolysis of lactone to fluvastatin in hepatocytes (MAR12724)
   H2O + trans-lactone-fluvastatin => fluvastatin  (endoplasmic reticulum)
   Evidence: PMID 15801541, 11950779, 8104114 Closed in the default model.

473. TLACFVSitr (MAR12984)
   trans-lactone-fluvastatin [endoplasmic reticulum] => trans-lactone-fluvastatin [cytosol] Closed in the default model.

474. exit of trans-lactone-fluvastatin into hepatic vein for excretion in urine (MAR12858)
   trans-lactone-fluvastatin [cytosol] => trans-lactone-fluvastatin [extracellular]
   Evidence: PMID 8104114, 11368292 Closed in the default model.

475. efflux of fluvastatin into bile for excretion into faeces (MAR12725)
   ATP [cytosol] + H2O [cytosol] + fluvastatin [cytosol] => ADP [cytosol] + H+ [cytosol] + Pi [cytosol] + fluvastatin [extracellular] Closed in the default model.

476. uptake of fluvastatin by enterocytes (MAR12727)
   HCO3- [cytosol] + fluvastatin [extracellular] => HCO3- [extracellular] + fluvastatin [cytosol]
   Genes: SLCO2B1 Closed in the default model.

477. efflux of fluvastatin from enterocytes into portal blood (MAR12726)
   fluvastatin [cytosol] => fluvastatin [extracellular]
   Evidence: PMID 11368292 Closed in the default model.

478. threo isomer formation of fluvastatin (MAR12854)
   fluvastatin => threo-isomer of fluvastain  (cytosol)
   Evidence: PMID 8104114 Closed in the default model.

479. exit of threo-isomer of fluvastain into hepatic vein for excretion in urine (MAR12855)
   threo-isomer of fluvastain [cytosol] => threo-isomer of fluvastain [extracellular]
   Evidence: PMID 8104114, 11368292 Closed in the default model.

480. FVSitx (MAR12948)
   fluvastatin [cytosol] => fluvastatin [peroxisome] Closed in the default model.

481. FVSCOAhc (MAR12994)
   ATP + CoA + fluvastatin => AMP + PPi + fluvastatin-CoA form  (cytosol) Closed in the default model.

482. FVSCOAitx (MAR12949)
   fluvastatin-CoA form [cytosol] => fluvastatin-CoA form [peroxisome] Closed in the default model.

483. beta oxidation (4 cycles) & CYP oxidation of fluvastatin-CoA to des-isoproylpropionic-acid-fluvastatin-CoA in hepatocytes (MAR12808), EC 1.3.3.6, 4.2.1.17, 1.1.1.35, 2.3.1.16, 1.14.13.-
   4 CoA + 2 H2O + 4 NAD+ + NADPH + 2 O2 + fluvastatin-CoA form => 4 acetyl-CoA + 3 H+ + 2 H2O2 + 4 NADH + NADP+ + des-isoproylpropionic-acid-fluvastatin-CoA  (peroxisome)
   Genes: ACAA1 or EHHADH or HSD17B4 or CYP2C9 or ACOX1
   Evidence: PMID 9804052, 8104114 Closed in the default model.

484. PROFVSCOAitx (MAR12973)
   des-isoproylpropionic-acid-fluvastatin-CoA [peroxisome] => des-isoproylpropionic-acid-fluvastatin-CoA [cytosol] Closed in the default model.

485. thioesterase/ hydrolase for release of des-isoproylpropionic-acid-fluvastatin in hepatocytes (MAR12809)
   H2O + 2 SAM + des-isoproylpropionic-acid-fluvastatin-CoA => CoA + 2 H+ + 2 SAH + des-isoproylpropionic-acid-fluvastatin  (cytosol)
   Evidence: PMID 9804052, 8104114 Closed in the default model.

486. exit of des-isoproylpropionic-acid-fluvastatin into hepatic vein (MAR12810)
   des-isoproylpropionic-acid-fluvastatin [cytosol] => des-isoproylpropionic-acid-fluvastatin [extracellular]
   Evidence: PMID 8104114, 11368292 Closed in the default model.

487. FVSitr (MAR13023)
   fluvastatin [cytosol] => fluvastatin [endoplasmic reticulum] Closed in the default model.

488. excretion of gliclazide into bile (MAR12730)
   ATP [cytosol] + H2O [cytosol] + Gliclazide [cytosol] => ADP [cytosol] + H+ [cytosol] + Pi [cytosol] + Gliclazide [extracellular]
   Evidence: PMID 1794262 Closed in the default model.

489. uptake of gliclazide into enterocytes (MAR12731)
   Gliclazide [extracellular] => Gliclazide [cytosol]
   Evidence: PMID 18844675, 1794262 Closed in the default model.

490. GLZitr (MAR12953)
   Gliclazide [cytosol] => Gliclazide [endoplasmic reticulum] Closed in the default model.

491. oxidation of gliclazide to methyl-hydroxy-gliclazide in hepatocytes (MAR12790), EC 1.14.13.-, 1.14.14.1
   H+ + NADPH + O2 + Gliclazide => H2O + NADP+ + Methyl-hydroxy-gliclazide  (endoplasmic reticulum)
   Genes: CYP2C18 or CYP2C9 or CYP2C19
   Evidence: PMID 18204476, 1794262, 17517049, 8825191, 3984386 Closed in the default model.

492. MHGLZitr (MAR13017)
   Methyl-hydroxy-gliclazide [endoplasmic reticulum] => Methyl-hydroxy-gliclazide [cytosol] Closed in the default model.

493. excretion of Methyl-hydroxy-gliclazide into bile (MAR12789)
   ATP [cytosol] + H2O [cytosol] + Methyl-hydroxy-gliclazide [cytosol] => ADP [cytosol] + H+ [cytosol] + Pi [cytosol] + Methyl-hydroxy-gliclazide [extracellular]
   Evidence: PMID 1794262 Closed in the default model.

494. excretion of Methyl-hydroxy-gliclazide into hepatic vein (MAR12791)
   Methyl-hydroxy-gliclazide [cytosol] => Methyl-hydroxy-gliclazide [extracellular]
   Evidence: PMID 8825191 Closed in the default model.

495. oxidation of losartan to active metabolite EXP3174 (M6) in hepatocytes (MAR12756), EC 1.14.13.-
   O2 + Losartan => H+ + H2O + Losartan-E3174/ losartan-M6  (endoplasmic reticulum)
   Genes: CYP2C9 or CYP3A4
   Evidence: PMID 16029066, 7736913, 1352222, 8529329, 7736926, 11408373 Closed in the default model.

496. glucuronidation of losartan-M6 to losartan-M4 in hepatocytes (MAR12765)
   UDP-glucuronate + Losartan-E3174/ losartan-M6 => UDP + Losartan-M4 (glucuronide derivative)  (endoplasmic reticulum)
   Evidence: PMID 16029066, 1352222, 18378273 Closed in the default model.

497. LST4EXPitr (MAR13016)
   Losartan-E3174/ losartan-M6 [endoplasmic reticulum] => Losartan-E3174/ losartan-M6 [cytosol] Closed in the default model.

498. uptake of Losartan-E3174 into hepatocytes (MAR12757)
   chloride [cytosol] + Losartan-E3174/ losartan-M6 [extracellular] => chloride [extracellular] + Losartan-E3174/ losartan-M6 [cytosol]
   Evidence: PMID 12024214 Closed in the default model.

499. efflux of Torasemide-M1 into hepatic vein (MAR12859)
   chloride [extracellular] + Torasemide-M1 [cytosol] => chloride [cytosol] + Torasemide-M1 [extracellular]
   Evidence: PMID 9474471 Closed in the default model.

500. uptake of Losartan-N2-glucuronide / Losartan-M7 into hepatocytes (MAR12771)
   chloride [cytosol] + Losartan-N2-glucuronide / Losartan-M7 [extracellular] => chloride [extracellular] + Losartan-N2-glucuronide / Losartan-M7 [cytosol]
   Evidence: PMID 12024214 Closed in the default model.

501. efflux of Torasemide-M3 into hepatic vein (MAR12861)
   chloride [extracellular] + Torasemide-M3 [cytosol] => chloride [cytosol] + Torasemide-M3 [extracellular]
   Evidence: PMID 9474471 Closed in the default model.

502. uptake of losartan via antiport into enterocytes (MAR12772)
   chloride [cytosol] + Losartan [extracellular] => chloride [extracellular] + Losartan [cytosol]
   Evidence: PMID 12024214 Closed in the default model.

503. efflux of Torasemide-M5 into hepatic vein (MAR12863)
   chloride [extracellular] + Torasemide-M5 [cytosol] => chloride [cytosol] + Torasemide-M5 [extracellular]
   Evidence: PMID 9474471 Closed in the default model.

504. efflux of Torasemide into hepatic vein (MAR12866)
   chloride [extracellular] + Torasemide [cytosol] => chloride [cytosol] + Torasemide [extracellular]
   Evidence: PMID 9474471 Closed in the default model.

505. uptake of torasemide into enterocytes via antiport (MAR12865)
   HCO3- [cytosol] + Torasemide [extracellular] => HCO3- [extracellular] + Torasemide [cytosol] Closed in the default model.

506. TMDitr (MAR12986)
   Torasemide [cytosol] => Torasemide [endoplasmic reticulum] Closed in the default model.

507. tolyl methylhydroxylation of torasemide in hepatocytes (MAR12860), EC 1.14.13.-
   H+ + NADPH + O2 + Torasemide => H2O + NADP+ + Torasemide-M1  (endoplasmic reticulum)
   Genes: CYP2C9
   Evidence: PMID 7891318, 9474471, 15592327, 16969365, 19442083 Closed in the default model.

508. oxidation of torasemide-M1 to M5 in hepatocytes (MAR12864), EC 1.14.13.-
   O2 + Torasemide-M1 => H+ + H2O + Torasemide-M5  (endoplasmic reticulum)
   Genes: CYP2C9
   Evidence: PMID 7891318, 9474471, 15592327, 16969365, 19442083 Closed in the default model.

509. TMDM1itr (MAR12987)
   Torasemide-M1 [endoplasmic reticulum] => Torasemide-M1 [cytosol] Closed in the default model.

510. hydroxylation of torasemide to torasemide-M3 in hepatocytes (MAR12862)
   H+ + NADPH + O2 + Torasemide => H2O + NADP+ + Torasemide-M3  (endoplasmic reticulum)
   Evidence: PMID 7891318, 9474471, 15592327, 16969365, 19442083 Closed in the default model.

511. uptake of torasemide into hepatocytes via OAT1 (MAR12867)
   AKG [cytosol] + Na+ [extracellular] + Torasemide [extracellular] => AKG [extracellular] + Na+ [cytosol] + Torasemide [cytosol]
   Genes: SLC22A6
   Evidence: PMID 15039295, 16934049, 15592327, 10919840 Closed in the default model.

512. uptake of torasemide into enterocytes via diffusion (MAR12868)
   Torasemide [extracellular] => Torasemide [cytosol] Closed in the default model.

513. efflux of losartan by P-gp from the enterocytes into lumen (MAR12760), EC 3.6.3.44
   ATP [cytosol] + H2O [cytosol] + Losartan [cytosol] => ADP [cytosol] + H+ [cytosol] + Pi [cytosol] + Losartan [extracellular]
   Genes: ABCB1
   Evidence: PMID 20103563 Closed in the default model.

514. uptake of losartan via diffusion into enterocytes (MAR12773)
   Losartan [extracellular] => Losartan [cytosol]
   Evidence: PMID 10725273, 18824524 Closed in the default model.

515. LSTNitr (MAR12959)
   Losartan [cytosol] => Losartan [endoplasmic reticulum] Closed in the default model.

516. formation of losartan-N1-glucuronide in hepatocytes (MAR12758), EC 2.4.1.17
   UDP-glucuronate + Losartan => UDP + Losartan-N1-glucuronide  (endoplasmic reticulum)
   Genes: UGT1A10
   Evidence: PMID 18378273 Closed in the default model.

517. oxidation of losartan to Losartan-M1 in hepatocytes (MAR12761), EC 1.14.13.-
   H+ + NADPH + O2 + Losartan => H2O + NADP+ + Losartan-M1  (endoplasmic reticulum)
   Genes: CYP2C9 or CYP3A4
   Evidence: PMID 16029066, 1352222, 18378273 Closed in the default model.

518. oxidation of losartan to Losartan-M2 in hepatocytes (MAR12763), EC 1.14.13.-
   H+ + NADPH + O2 + Losartan => H2O + NADP+ + Losartan-M2  (endoplasmic reticulum)
   Genes: CYP2C9 or CYP3A4
   Evidence: PMID 16029066, 1352222, 18378273 Closed in the default model.

519. oxidation of losartan to Losartan-M5 in hepatocytes (MAR12767), EC 1.14.13.-
   H+ + NADPH + O2 + Losartan => H2O + NADP+ + Losartan-M5  (endoplasmic reticulum)
   Genes: CYP2C9 or CYP3A4
   Evidence: PMID 16029066, 1352222, 18378273 Closed in the default model.

520. glucuronidation of losartan to losartan-M7/Losartan-N2-glucuronide in hepatocytes (MAR12770), EC 2.4.1.17
   UDP-glucuronate + Losartan => UDP + Losartan-N2-glucuronide / Losartan-M7  (endoplasmic reticulum)
   Genes: UGT2B7 or UGT2B17 or UGT1A9 or UGT1A1 or UGT1A8 or UGT1A10 or UGT1A3 or UGT1A7 or UGT1A4
   Evidence: PMID 16029066, 1352222, 18378273 Closed in the default model.

521. LSTNM7itr (MAR12964)
   Losartan-N2-glucuronide / Losartan-M7 [endoplasmic reticulum] => Losartan-N2-glucuronide / Losartan-M7 [cytosol] Closed in the default model.

522. reconversion of open acid form to lactone form of lovastatin (MAR12774)
   ATP + lovastatin-hydroxyacid form => AMP + PPi + lovastatin lactone form  (cytosol)
   Evidence: PMID 11560866, 7905377, 11950779 Closed in the default model.

523. conversion of pro-durg lovastatin to active hydroxyacid form in hepatocytes (MAR12775), EC 3.1.1.2
   H2O + lovastatin lactone form => H+ + lovastatin-hydroxyacid form  (cytosol)
   Genes: PON3
   Evidence: PMID 9929499, 15772423, 1929403 Closed in the default model.

524. efflux of lovastatin acid by P-gp from the enterocytes into lumen (MAR12776), EC 3.6.3.44
   ATP [cytosol] + H2O [cytosol] + lovastatin-hydroxyacid form [cytosol] => ADP [cytosol] + H+ [cytosol] + Pi [cytosol] + lovastatin-hydroxyacid form [extracellular]
   Genes: ABCB1
   Evidence: PMID 20103563 Closed in the default model.

525. LVSTACIDitr (MAR12967)
   lovastatin-hydroxyacid form [cytosol] => lovastatin-hydroxyacid form [endoplasmic reticulum] Closed in the default model.

526. hydroxylation of lovastatin-hydroxyacid form to 6-beta-hydroxy-lovastatin-acid form (MAR12777), EC 1.14.13.-, 1.14.14.1
   H+ + NADPH + O2 + lovastatin-hydroxyacid form => H2O + NADP+ + 6'-beta-hydroxy-lovastatin-acid form  (endoplasmic reticulum)
   Genes: CYP3A5 or CYP2C8 or CYP3A4
   Evidence: PMID 15998357 Closed in the default model.

527. 6HLVSTACIDitr (MAR12916)
   6'-beta-hydroxy-lovastatin-acid form [endoplasmic reticulum] => 6'-beta-hydroxy-lovastatin-acid form [cytosol] Closed in the default model.

528. hydroxylation of lovastatin-hydroxyacid form to 6-beta-hydroxy-lovastatin-acid form (MAR12778), EC 1.14.13.-, 1.14.14.1
   H+ + NADPH + O2 + lovastatin-hydroxyacid form => 2 H2O + NADP+ + 6'-exomethylene-lovastatin-acid form  (endoplasmic reticulum)
   Genes: CYP3A5 or CYP2C8 or CYP3A4
   Evidence: PMID 15998357 Closed in the default model.

529. 6MELVACIDitr (MAR12919)
   6'-exomethylene-lovastatin-acid form [endoplasmic reticulum] => 6'-exomethylene-lovastatin-acid form [cytosol] Closed in the default model.

530. efflux of lovastatin lactone by P-gp from the enterocytes into lumen (MAR12782), EC 3.6.3.44
   ATP [cytosol] + H2O [cytosol] + lovastatin lactone form [cytosol] => ADP [cytosol] + H+ [cytosol] + Pi [cytosol] + lovastatin lactone form [extracellular]
   Genes: ABCB1
   Evidence: PMID 20103563 Closed in the default model.

531. uptake of lovastatin by enterocytes (MAR12783)
   lovastatin lactone form [extracellular] => lovastatin lactone form [cytosol]
   Evidence: PMID 16714062 Closed in the default model.

532. LVSTitr (MAR12965)
   lovastatin lactone form [cytosol] => lovastatin lactone form [endoplasmic reticulum] Closed in the default model.

533. oxidation of lovastatin to 3-hydroxy-lovastatin in hepatocytes (MAR12779), EC 1.14.13.-, 1.14.14.1
   H+ + NADPH + O2 + lovastatin lactone form => H2O + NADP+ + 3''-hydroxy-lovastatin lactone form  (endoplasmic reticulum)
   Genes: CYP3A5 or CYP2C8 or CYP3A4
   Evidence: PMID 1929403, 15998357, 11029845 Closed in the default model.

534. 3HLVSTitr (MAR12893)
   3''-hydroxy-lovastatin lactone form [endoplasmic reticulum] => 3''-hydroxy-lovastatin lactone form [cytosol] Closed in the default model.

535. oxidation of lovastatin to 6-beta-hydroxy-lovastatin in hepatocytes (MAR12780), EC 1.14.13.-, 1.14.14.1
   H+ + NADPH + O2 + lovastatin lactone form => H2O + NADP+ + 6'-beta-hydroxy-lovastatin lactone form  (endoplasmic reticulum)
   Genes: CYP3A5 or CYP2C8 or CYP3A4
   Evidence: PMID 1929403, 15998357, 11029845 Closed in the default model.

536. 6HLVSTitr (MAR12915)
   6'-beta-hydroxy-lovastatin lactone form [endoplasmic reticulum] => 6'-beta-hydroxy-lovastatin lactone form [cytosol] Closed in the default model.

537. oxidation of lovastatin to 6-exomethylene-lovastatin in hepatocytes (MAR12781), EC 1.14.13.-, 1.14.14.1
   H+ + NADPH + O2 + lovastatin lactone form => 2 H2O + NADP+ + 6'-exomethylene-lovastatin lactone form  (endoplasmic reticulum)
   Genes: CYP3A5 or CYP2C8 or CYP3A4
   Evidence: PMID 1929403, 15998357, 11029845 Closed in the default model.

538. 6MELVSTitr (MAR12920)
   6'-exomethylene-lovastatin lactone form [endoplasmic reticulum] => 6'-exomethylene-lovastatin lactone form [cytosol] Closed in the default model.

539. efflux of midazolam-glucuronide into hepatic vein (MAR12784)
   Midazolam-glucuronide [cytosol] => Midazolam-glucuronide [extracellular]
   Evidence: PMID 18256203, 7199324 Closed in the default model.

540. uptake of midazolam by enterocytes (MAR12785)
   Midazolam [extracellular] => Midazolam [cytosol]
   Evidence: PMID 17498391 Closed in the default model.

541. efflux of midazolam by P-gp from the enterocytes into lumen (MAR12786), EC 3.6.3.44
   ATP [cytosol] + H2O [cytosol] + Midazolam [cytosol] => ADP [cytosol] + H+ [cytosol] + Pi [cytosol] + Midazolam [extracellular]
   Genes: ABCB1
   Evidence: PMID 12751631 Closed in the default model.

542. MDZitr (MAR12968)
   Midazolam [cytosol] => Midazolam [endoplasmic reticulum] Closed in the default model.

543. MDZGLChr (MAR12995)
   UDP-glucuronate + Midazolam => UDP + Midazolam-glucuronide  (endoplasmic reticulum) Closed in the default model.

544. MDZGLCitr (MAR12969)
   Midazolam-glucuronide [endoplasmic reticulum] => Midazolam-glucuronide [cytosol] Closed in the default model.

545. efflux of pitavastatin by BCRP from the enterocytes into lumen (MAR12811)
   ATP [cytosol] + H2O [cytosol] + pitavastatin [cytosol] => ADP [cytosol] + H+ [cytosol] + Pi [cytosol] + pitavastatin [extracellular]
   Genes: ABCG2 Closed in the default model.

546. uptake of pitavastatin by enterocytes (MAR12820)
   HCO3- [cytosol] + pitavastatin [extracellular] => HCO3- [extracellular] + pitavastatin [cytosol]
   Genes: SLCO1A2 or SLCO2B1 Closed in the default model.

547. efflux of pitavastatin from enterocytes into portal blood (MAR12819)
   pitavastatin [cytosol] => pitavastatin [extracellular]
   Evidence: PMID 17721009, 17657716, 17086094 Closed in the default model.

548. PTVSTitr (MAR13021)
   pitavastatin [cytosol] => pitavastatin [endoplasmic reticulum] Closed in the default model.

549. glucuronidation of pitavastatin in hepatocytes (MAR12812), EC 2.4.1.17
   2 UDP-glucuronate + pitavastatin => 2 UDP + pitavastatin-glucuronide  (endoplasmic reticulum)
   Genes: UGT1A6 or UGT2B7 or UGT1A1 or UGT1A3 or UGT1A4
   Evidence: PMID 12519692, 15801541, 11950779 Closed in the default model.

550. spontaneous conversion of glucuronide to lactone form of pitavastatin in hepatocytes (MAR12813)
   pitavastatin-glucuronide => 2 glucuronate + pitavastatin-lactone  (endoplasmic reticulum)
   Evidence: PMID 12519692, 15801541, 11950779 Closed in the default model.

551. hydrolysis of latone to free acid form of pitavastatin in hepatocytes (MAR12818), EC 3.1.1.2
   2 H2O + pitavastatin-lactone => 2 H+ + pitavastatin  (endoplasmic reticulum)
   Genes: PON3
   Evidence: PMID 12519692, 15801541, 11950779 Closed in the default model.

552. oxidation of pitavastatin to pitavastatin-M13 in hepatocytes (MAR12815), EC 1.14.13.-, 1.14.14.1
   H+ + NADPH + 2 O2 + pitavastatin => H2O2 + NADP+ + pitavastatin-M13  (endoplasmic reticulum)
   Genes: CYP2C9 or CYP2C8
   Evidence: PMID 12519692, 10077432 Closed in the default model.

553. PTVSTM13itr (MAR12975)
   pitavastatin-M13 [endoplasmic reticulum] => pitavastatin-M13 [cytosol] Closed in the default model.

554. PTVSTM13te (MAR12976)
   pitavastatin-M13 [cytosol] => pitavastatin-M13 [extracellular] Closed in the default model.

555. oxidation of pitavastatin to pitavastatin-M3 in hepatocytes (MAR12817), EC 1.14.13.-
   O2 + pitavastatin => 2 H2O + pitavastatin-M3  (endoplasmic reticulum)
   Genes: CYP3A4
   Evidence: PMID 12519692, 10077432 Closed in the default model.

556. PTVSTLACitr (MAR12974)
   pitavastatin-lactone [endoplasmic reticulum] => pitavastatin-lactone [cytosol] Closed in the default model.

557. exit of pravastatin-lactone into hepatic vein (MAR12814)
   pitavastatin-lactone [cytosol] => pitavastatin-lactone [extracellular]
   Evidence: PMID 12519692, 22356292 Closed in the default model.

558. efflux of simvastatin dihydroxy acid form into bile (MAR12838)
   ATP [cytosol] + H2O [cytosol] + simvastatin dihydroxy acid form [cytosol] => ADP [cytosol] + H+ [cytosol] + Pi [cytosol] + simvastatin dihydroxy acid form [extracellular]
   Genes: ABCB1 Closed in the default model.

559. beta-glucuronidation of simvastatin-acyl-glucuronide to simvastatin dihydroxy acid form (MAR12839), EC 3.2.1.31
   H2O + simvastatin-acyl-glucuronide => glucuronate + H+ + simvastatin dihydroxy acid form  (endoplasmic reticulum)
   Genes: GUSB
   Evidence: PMID 11950779 Closed in the default model.

560. glucuronidation of the open acid form of simvastatin (MAR12843), EC 2.4.1.17
   UDP-glucuronate + simvastatin dihydroxy acid form => UDP + simvastatin-acyl-glucuronide  (endoplasmic reticulum)
   Genes: UGT1A1 or UGT1A3
   Evidence: PMID 11950779 Closed in the default model.

561. spontaneous conversion of glucuronide to lactone form of simvastatin (MAR12842)
   simvastatin-acyl-glucuronide => glucuronate + simvastatin lactone form  (endoplasmic reticulum)
   Evidence: PMID 11950779 Closed in the default model.

562. efflux of simvastatin dihydroxy acid form into hepatic vein (MAR12840)
   simvastatin dihydroxy acid form [cytosol] => simvastatin dihydroxy acid form [extracellular]
   Evidence: PMID 1971563 Closed in the default model.

563. efflux of simvastatin by P-gp from the enterocytes into lumen (MAR12841), EC 3.6.3.44
   ATP [cytosol] + H2O [cytosol] + simvastatin lactone form [cytosol] => ADP [cytosol] + H+ [cytosol] + Pi [cytosol] + simvastatin lactone form [extracellular]
   Genes: ABCB1
   Evidence: PMID 15616150 Closed in the default model.

564. uptake of simvastatin by enterocytes (MAR12846)
   simvastatin lactone form [extracellular] => simvastatin lactone form [cytosol]
   Evidence: PMID 16714062 Closed in the default model.

565. conversion of simvastatin pro-drug to active form (MAR12844), EC 3.1.1.2
   H2O + simvastatin lactone form => H+ + simvastatin dihydroxy acid form  (cytosol)
   Genes: PON3
   Evidence: PMID 1976071, 9321523, 1971563, 11950779 Closed in the default model.

566. conversion of open acid form to lactone form of simvastatin (MAR12845)
   ATP + simvastatin dihydroxy acid form => AMP + PPi + simvastatin lactone form  (cytosol)
   Evidence: PMID 11950779 Closed in the default model.

567. SMVitr (MAR13012)
   simvastatin lactone form [cytosol] => simvastatin lactone form [endoplasmic reticulum] Closed in the default model.

568. SMVACIDitr (MAR13020)
   simvastatin dihydroxy acid form [cytosol] => simvastatin dihydroxy acid form [endoplasmic reticulum] Closed in the default model.

569. uptake of simvastatin by hepatocytes (MAR12847)
   HCO3- [cytosol] + simvastatin lactone form [extracellular] => HCO3- [extracellular] + simvastatin lactone form [cytosol]
   Genes: SLCO1B1
   Evidence: PMID 21245207, 19785645, 21942630 Closed in the default model.

570. uptake of tacrolimus by enterocytes (MAR12851)
   Tacrolimus [extracellular] => Tacrolimus [cytosol]
   Evidence: PMID 12676880 Closed in the default model.

571. efflux of tacrolimus into intestinal lumen by P-gp (MAR12852)
   ATP [cytosol] + H2O [cytosol] + Tacrolimus [cytosol] => ADP [cytosol] + H+ [cytosol] + Pi [cytosol] + Tacrolimus [extracellular]
   Genes: ABCB1 Closed in the default model.

572. TACRitr (MAR12982)
   Tacrolimus [cytosol] => Tacrolimus [endoplasmic reticulum] Closed in the default model.